One subsystem of E. coli iJR904 (bioasp/meneco-pp), a genome-scale metabolic model of an organism or community that the file does not name: 4 reactions.
The model file names no subsystems; reactions are grouped by the subsystem or pathway that their identifiers have in BiGG, VMH, KEGG or MetaCyc, so a group may be only a fragment of its pathway.

1. Isocitrate lyase, EC 4.1.3.1
   Isocitrate -> Succinate + Glyoxylate  (cytosol)

2. Malic enzyme (NAD), EC 1.1.1.38, 1.1.1.39
   mal-L + Nicotinamide adenine dinucleotide -> Pyruvate + CO2 + Nicotinamide adenine dinucleotide - reduced  (cytosol)

3. Inorganic diphosphatase, EC 3.6.1.1
   H2O + Diphosphate -> H+ + 2 Phosphate  (cytosol)

4. Inorganic triphosphatase, EC 3.6.1.25
   H2O + Inorganic triphosphate -> H+ + Diphosphate + Phosphate  (cytosol)

Subsystem: Anaplerotic Reactions